Organism: Saccharomyces cerevisiae S288C
Source: YMDB

Reactions of these enzymes among the pathway's metabolites:
1. PA(10:0/14:1(9Z)) + Hydrogen Ion + Cytidine triphosphate => Pyrophosphate + CDP-DG(10:0/14:1(9Z)); enzyme: Phosphatidate cytidylyltransferase (CDS1), Phosphatidate cytidylyltransferase, mitochondrial (TAM41)
2. CDP-DG(10:0/14:1(9Z)) + Glycerol 3-phosphate => PGP(16:0/16:0) + Hydrogen Ion + Cytidine monophosphate; enzyme: CDP-diacylglycerol--glycerol-3-phosphate 3-phosphatidyltransferase (PGS1)
3. PGP(16:0/16:0) + water => phosphate + PG(16:0/16:0); enzyme: Phosphatidylglycerophosphatase GEP4, mitochondrial (GEP4)
4. PG(16:0/16:0) + CDP-DG(20:0/24:1(11Z)) => Cytidine monophosphate + Hydrogen Ion + CL(10:0/14:1(9Z)/20:0/24:1(11Z)); enzyme: Cardiolipin synthase (CRD1)
5. CL(10:0/14:1(9Z)/20:0/24:1(11Z)) => 1-MLCL(0:0/10:0/14:1(9Z)/20:0); enzyme: Cld1p (N1P9W4)
6. 2-MLCL(10:0/14:1(9Z)/20:0/0:0) => CL(10:0/14:1(9Z)/20:0/24:1(11Z)); enzyme: Taz1p (N1NWI7)

Proteins:
Probable 1-acyl-sn-glycerol-3-phosphate acyltransferase (SLC1, YDL052C, P33333); Glycerol-3-phosphate O-acyltransferase 1 (GPT1, YBL011W, P32784); Glycerol-3-phosphate O-acyltransferase 2 (GPT2, YKR067W, P36148); Lysophospholipid acyltransferase (ALE1, YOR175C, Q08548); CDP-diacylglycerol--glycerol-3-phosphate 3-phosphatidyltransferase (PGS1, YCL004W, P25578); Phosphatidate cytidylyltransferase (CDS1, YBR029C, P38221); Cardiolipin synthase (CRD1, YDL142C, Q07560); Lipase 5 (TGL5, YOR081C, Q12043); Lipase 4 (TGL4, YKR089C, P36165); Phosphatidylglycerophosphatase GEP4, mitochondrial (GEP4, YHR100C, P38812); Taz1p (N1NWI7); Cld1p (N1P9W4); Mitochondrial distribution and morphology protein 35 (MDM35, YKL053C-A, O60200); Mitochondrial distribution and morphology protein 10 (MDM10, YAL010C, P18409); Maintenance of mitochondrial morphology protein 1 (MMM1, YLL006W, P41800); Mitochondrial distribution and morphology protein 34 (MDM34, YGL219C, P53083); Phosphatidate cytidylyltransferase, mitochondrial (TAM41, YGR046W, P53230); Protein UPS1, mitochondrial (UPS1, YLR193C, Q05776); Lysophosphatidic acid:oleoyl-CoA acyltransferase 1 (LOA1, YPR139C, Q06508); Mitochondrial distribution and morphology protein 12 (MDM12, YOL009C, Q92328)

Metabolites:
Coenzyme A; Glycerol 3-phosphate; Pyrophosphate; LPA(16:0/0:0); Cytidine triphosphate; Palmityl-CoA; Dihydroxyacetone phosphate; Cytidine monophosphate; NADPH; NADP; hexadec-2-enoyl-CoA; palmitoyl-CoA; hydron; water; phosphate; PA(16:0/16:1(9Z)); CL(10:0/14:1(9Z)/20:0/24:1(11Z)); 1-MLCL(0:0/10:0/14:1(9Z)/20:0); 2-MLCL(10:0/14:1(9Z)/20:0/0:0); CDP-DG(10:0/14:1(9Z)); CDP-DG(20:0/24:1(11Z)); PA(10:0/14:1(9Z)); PGP(16:0/16:0); PG(16:0/16:0); Glycerone phosphate

Pathway: Cardiolipin Biosynthesis CL(10:0/14:1(9Z)/20:0/24:1(11Z)) (PW004675)